AGORA2 Staphylococcus aureus subsp aureus M809: Purine catabolism
Organism: Staphylococcus aureus subsp aureus M809
10 reactions and 9 genes.

1. 5aizc decarboxylase (5AIZCDC), EC 4.1.1.21
   5-amino-1-(5-phospho-D-ribosyl)imidazole-4-carboxylate + H+ → 5-amino-1-(5-phospho-D-ribosyl)imidazole + CO2  (cytosol)
   Genes: (SAZG_RS08705 and SAZG_RS08710) or SAZG_RS08710 or SAZG_RS08705

2. adenosine hydrolase (ADNUC), EC 3.2.2.8
   Adenosine + H2O → Adenine + D-ribose  (cytosol)
   Genes: SAZG_RS17905

3. Purine-Nucleoside Phosphorylase (Deoxyadenosine) (PUNP2), EC 2.4.2.1
   2-deoxyadenosine + phosphate ⇌ 2-Deoxy-D-ribose 1-phosphate + Adenine  (cytosol)
   Genes: SAZG_RS14235 or SAZG_RS17420

4. Purine-Nucleoside Phosphorylase (Deoxyguanosine) (PUNP4), EC 2.4.2.1, 2.4.2.4
   Deoxyguanosine + phosphate ⇌ 2-Deoxy-D-ribose 1-phosphate + Guanine  (cytosol)
   Genes: SAZG_RS14235 or SAZG_RS17420

5. Purine-Nucleoside Phosphorylase (Deoxyinosine) (PUNP6), EC 2.4.2.1, 2.4.2.4
   Deoxyinosine + phosphate ⇌ 2-Deoxy-D-ribose 1-phosphate + Hypoxanthine  (cytosol)
   Genes: SAZG_RS14235 or SAZG_RS17420

6. Purine-Nucleoside Phosphorylase (Inosine) (PUNP5), EC 2.4.2.1, 2.4.2.15
   Inosine + phosphate ⇌ Hypoxanthine + alpha-D-Ribose 1-phosphate  (cytosol)
   Genes: SAZG_RS17420 or SAZG_RS14235

7. Purine-Nucleoside Phosphorylase (Guanosine) (PUNP3), EC 2.4.2.1, 2.4.2.15
   Guanosine + phosphate ⇌ Guanine + alpha-D-Ribose 1-phosphate  (cytosol)
   Genes: SAZG_RS17420 or SAZG_RS14235

8. 5-Nucleotidase (IMP) (NTD11), EC 3.1.3.5, 3.1.3.99
   H2O + IMP → Inosine + phosphate  (cytosol)
   Genes: SAZG_RS17145

9. xanthine phosphoribosyltransferase (XPPT), EC 2.4.2.22, 2.4.2.8
   5-Phospho-alpha-D-ribose 1-diphosphate + Xanthine → Diphosphate + Xanthosine 5-phosphate  (cytosol)
   Genes: 585157.3.57.peg

10. Xanthine phosphoribosyltransferase, reversible (XPPTr), EC 2.4.2.22, 2.4.2.8
   Diphosphate + Xanthosine 5-phosphate ⇌ 5-Phospho-alpha-D-ribose 1-diphosphate + Xanthine  (cytosol)
   Genes: SAZG_RS06270 or SAZG_RS05850

Genes: SAZG_RS08705, SAZG_RS08710, SAZG_RS17905, SAZG_RS17145, SAZG_RS14235, SAZG_RS17420, 585157.3.57.peg, SAZG_RS06270, SAZG_RS05850